One subsystem of Path2Models BMID000000140984, a genome-scale metabolic model of Staphylococcus aureus (strain MW2): 6 reactions and 10 genes.
The model assigns no subsystems; reactions are grouped by the KEGG pathway of their KEGG reaction, so a group may be only a fragment of its pathway. Arrows are two-way because the pipeline did not curate directions.

1. R03898, EC 4.2.1.35
   H2O + citraconate(2-) <-> D-erythro-3-methylmalate(2-)  (intracellular)
   Genes: MW1983 or MW1984
   KEGG R03898

2. (2R,3S)-3-methylmalate:NAD+ oxidoreductase, EC 1.1.1.85, 1.1.1.n5
   NADH(2-) + CO(2) + 2-oxobutanoate <-> D-erythro-3-methylmalate(2-) + NAD(+)  (intracellular)
   Genes: MW1982
   KEGG R00994

3. (R)-2-Methylmalate hydro-lyase, EC 4.2.1.35
   H2O + citraconate(2-) <-> D-citramalate(2-)  (intracellular)
   Genes: MW1983 or MW1984
   KEGG R03896

4. pyruvate:pyruvate acetaldehydetransferase (decarboxylating), EC 2.2.1.6, 4.1.3.18
   H(+) + 2 pyruvate <-> CO(2) + 2-acetyllactate  (intracellular)
   Genes: MW1978 or MW1979 or MW2132
   KEGG R00006, R00226

5. 2-Acetolactate carboxy-lyase, EC 4.1.1.5
   H(+) + 2-acetyllactate <-> CO(2) + (R)-acetoin  (intracellular)
   Genes: MW2131 or MW2520
   KEGG R02947, R02948

6. Itaconate:CoA ligase (ADP-forming), EC 6.2.1.5
   CoA + itaconate(2-) + ATP <-> itaconyl-CoA(5-) + ADP + phosphate  (intracellular)
   Genes: MW1128 or MW1129
   KEGG R02404

Genes: MW1983, MW1984, MW1982, MW1978, MW1979, MW2132, MW2131, MW2520, MW1128, MW1129

Subsystem: C5-Branched dibasic acid metabolism